A KEGG organism pathway
Organism: Deinococcus taeanensis (Prokaryotes > Bacteria > Deinococcota > Deinococcus) (part 6 of 8)
Projected from a reference pathway through KEGG orthologs, so not all of it need apply to this organism.

## Further reactions
Siroheme <=> 12,18-Didecarboxysiroheme. Siroheme <=> 12,18-Didecarboxysiroheme + 2 CO2 (R12000, EC 4.1.1.111). Catalysed by siroheme decarboxylase: LAJ19_13165.
L-Arogenate <=> L-Phenylalanine. L-Arogenate <=> L-Phenylalanine + H2O + CO2 (R00691, EC 4.2.1.51). Catalysed by prephenate dehydratase: LAJ19_06310.
dTDP-4-oxo-5-C-methyl-L-rhamnose <=> dTDP-5-dimethyl-L-lyxose. dTDP-4-oxo-5-C-methyl-L-rhamnose + NADH + H+ <=> dTDP-5-dimethyl-L-lyxose + NAD+ (R10459, EC 1.1.1.-). Catalysed by dTDP-4-keto-6-deoxyhexose reductase: LAJ19_10055.
L-Glutamate 5-semialdehyde <=> L-Glutamate. L-Glutamate 5-semialdehyde + NADP+ + H2O <=> L-Glutamate + NADPH + H+ (R13148, EC 1.2.1.88). Catalysed by 1-pyrroline-5-carboxylate dehydrogenase: pruA (LAJ19_04830), LAJ19_05300.
O-Acetyl-L-serine + Hydrogen sulfide <=> L-Cysteine. O-Acetyl-L-serine + Hydrogen sulfide <=> L-Cysteine + Acetate (R00897, EC 2.5.1.47). Catalysed by cysteine synthase: cysK (LAJ19_04155).
UDP-N-acetyl-alpha-D-glucosamine <=> UDP-N-acetyl-D-mannosamine (R00420, EC 5.1.3.14). Catalysed by UDP-N-acetylglucosamine 2-epimerase (non-hydrolysing): wecB (LAJ19_05920).
UDP-alpha-D-galactose <=> UDP-alpha-D-galactofuranose (R00505, EC 5.4.99.9). Catalysed by UDP-galactopyranose mutase: glf (LAJ19_17955).
Hexadecanoic acid <=> Palmitoyl-CoA. ATP + Hexadecanoic acid + CoA <=> AMP + Palmitoyl-CoA + Diphosphate (R01280, EC 6.2.1.3). Catalysed by long-chain-fatty-acid---CoA ligase: LAJ19_08855, LAJ19_15520.
Ubiquinone + NADH + H+ => Ubiquinol + NAD+. Ubiquinone + NADH + H+ + 4 H+ <=> Ubiquinol + NAD+ + 4 H+ (R11945, EC 7.1.1.2). Catalysed by NADH-quinone oxidoreductase subunit D: nuoD (LAJ19_01420); NADH-quinone oxidoreductase subunit E: nuoE (LAJ19_01425); NADH-quinone oxidoreductase subunit F: nuoF (LAJ19_01430); NADH-quinone oxidoreductase subunit G: nuoG (LAJ19_01435); NADH-quinone oxidoreductase subunit H: nuoH (LAJ19_01440); NADH-quinone oxidoreductase subunit I: nuoI (LAJ19_01445); NADH-quinone oxidoreductase subunit J: LAJ19_01450; NADH-quinone oxidoreductase subunit K: nuoK (LAJ19_01455); NADH-quinone oxidoreductase subunit L: nuoL (LAJ19_01460); NADH-quinone oxidoreductase subunit M: LAJ19_01465; NADH-quinone oxidoreductase subunit N: LAJ19_01470.
D-Ribose 5-phosphate <=> 5-Phospho-alpha-D-ribose 1-diphosphate. ATP + D-Ribose 5-phosphate <=> AMP + 5-Phospho-alpha-D-ribose 1-diphosphate (R01049, EC 2.7.6.1). Catalysed by ribose-phosphate pyrophosphokinase: LAJ19_09860.
D-Ribose 5-phosphate + D-Glyceraldehyde 3-phosphate + L-Glutamine <=> Pyridoxal phosphate. D-Ribose 5-phosphate + D-Glyceraldehyde 3-phosphate + L-Glutamine <=> Pyridoxal phosphate + L-Glutamate + 3 H2O + Orthophosphate (R10089, EC 4.3.3.6). Catalysed by pyridoxal 5'-phosphate synthase pdxS subunit: pdxS (LAJ19_05100); pyridoxal 5'-phosphate synthase pdxT subunit: pdxT (LAJ19_05105).
2-Oxoadipate <=> Glutaryl-CoA. 2-Oxoadipate + CoA + NAD+ <=> Glutaryl-CoA + CO2 + NADH + H+ (R01933, EC 1.2.1.-). Catalysed by dihydrolipoyl dehydrogenase: lpdA; 2-oxoglutarate dehydrogenase E2 component (dihydrolipoamide succinyltransferase): odhB.
Malonyl-[acyl-carrier protein] + Hexadecanoyl-[acp] <=> 3-Oxostearoyl-[acp]. Hexadecanoyl-[acp] + Malonyl-[acyl-carrier protein] <=> 3-Oxostearoyl-[acp] + Acyl-carrier protein + CO2 (R07762, EC 2.3.1.179). Catalysed by 3-oxoacyl-[acyl-carrier-protein] synthase II: fabF.
3-Oxostearoyl-[acp] <=> (3R)-3-Hydroxyoctadecanoyl-[acyl-carrier protein]. 3-Oxostearoyl-[acp] + NADPH + H+ <=> (3R)-3-Hydroxyoctadecanoyl-[acyl-carrier protein] + NADP+ (R07763, EC 1.1.1.100). Catalysed by 3-oxoacyl-[acyl-carrier protein] reductase: tmpR, LAJ19_09975, fabG, LAJ19_14075, LAJ19_14365, LAJ19_17250.
(3R)-3-Hydroxyoctadecanoyl-[acyl-carrier protein] <=> (2E)-Octadecenoyl-[acp]. (3R)-3-Hydroxyoctadecanoyl-[acyl-carrier protein] <=> (2E)-Octadecenoyl-[acp] + H2O (R07764, EC 2.3.1.-, 4.2.1.-). Catalysed by 3-hydroxyacyl-[acyl-carrier-protein] dehydratase: fabZ.
(2E)-Octadecenoyl-[acp] <=> Octadecanoyl-[acyl-carrier protein]. (2E)-Octadecenoyl-[acp] + NADH + H+ <=> Octadecanoyl-[acyl-carrier protein] + NAD+ (R07765, EC 1.3.1.9). Catalysed by enoyl-[acyl-carrier protein] reductase I: LAJ19_13770.
Retinol <=> Retinal. Retinol + NAD+ <=> Retinal + NADH + H+ (R02124, EC 1.1.1.1). Catalysed by alcohol dehydrogenase: LAJ19_14315.
CoA <=> Acyl-carrier protein. CoA + Apo-[acyl-carrier protein] <=> Adenosine 3',5'-bisphosphate + Acyl-carrier protein (R01625, EC 2.7.8.7). Catalysed by holo-[acyl-carrier protein] synthase: LAJ19_00080.
Hexadecanoyl-[acp] <=> Hexadecenoyl-[acyl-carrier protein]. Hexadecanoyl-[acp] + 2 Reduced ferredoxin + Oxygen + 2 H+ <=> Hexadecenoyl-[acyl-carrier protein] + 2 Oxidized ferredoxin + 2 H2O (R08161, EC 1.14.19.2). Catalysed by acyl-[acyl-carrier protein] desaturase: LAJ19_10980.
Acetoacetyl-CoA <=> Acetoacetate. Succinyl-CoA + Acetoacetate <=> Succinate + Acetoacetyl-CoA (R00410, EC 2.8.3.5). Catalysed by 3-oxoacid CoA-transferase: LAJ19_08885.
Acetoacetyl-CoA <=> (S)-3-Hydroxybutanoyl-CoA. (S)-3-Hydroxybutanoyl-CoA + NADP+ <=> Acetoacetyl-CoA + NADPH + H+ (R01976, EC 1.1.1.157). Catalysed by 3-hydroxybutyryl-CoA dehydrogenase: LAJ19_04605.
3-Oxopropanoate <=> beta-Alanine. beta-Alanine + 2-Oxoglutarate <=> 3-Oxopropanoate + L-Glutamate (R00908, EC 2.6.1.19, 2.6.1.55). Catalysed by 4-aminobutyrate aminotransferase: LAJ19_02840; 4-aminobutyrate aminotransferase / (S)-3-amino-2-methylpropionate transaminase / 5-aminovalerate transaminase: gabT; taurine---2-oxoglutarate transaminase: LAJ19_19455.
Propanoyl-CoA <=> Propanoyl phosphate. Propanoyl-CoA + Orthophosphate <=> Propanoyl phosphate + CoA (R00921, EC 2.3.1.8). Catalysed by phosphate acetyltransferase: pta.
Propanoyl-CoA <=> 2-Methylacetoacetyl-CoA. Propanoyl-CoA + Acetyl-CoA <=> CoA + 2-Methylacetoacetyl-CoA (R00927, EC 2.3.1.16). Catalysed by acetyl-CoA acyltransferase: LAJ19_07670, LAJ19_08935.
Propanoyl-CoA <=> Enzyme N6-(S-propyldihydrolipoyl)lysine. Propanoyl-CoA + Enzyme N6-(dihydrolipoyl)lysine <=> CoA + Enzyme N6-(S-propyldihydrolipoyl)lysine (R10998, EC 2.3.1.168). Catalysed by 2-oxoisovalerate dehydrogenase E2 component (dihydrolipoyl transacylase): LAJ19_12935.
L-Glutamate <=> L-Glutamine. L-Glutamine + H2O <=> L-Glutamate + Ammonia (R00256, EC 3.5.1.2, 6.3.5.5). Catalysed by carbamoyl-phosphate synthase large subunit: carB; carbamoyl-phosphate synthase small subunit: carA; phosphoribosylformylglycinamidine synthase subunit PurQ / glutaminase: purQ.
L-Glutamate <=> D-Glutamate (R00260, EC 5.1.1.3). Catalysed by glutamate racemase: murI (LAJ19_11660).
2-Oxoglutarate <=> L-Glutamate. 2 L-Glutamate + NADP+ <=> L-Glutamine + 2-Oxoglutarate + NADPH + H+ (R00114, EC 1.4.1.13). Catalysed by glutamate synthase (NADPH) large chain: LAJ19_01065; glutamate synthase (NADPH) small chain: LAJ19_01070.
L-Glutamate <=> (S)-1-Pyrroline-5-carboxylate. (S)-1-Pyrroline-5-carboxylate + NAD+ + 2 H2O <=> L-Glutamate + NADH + H+ (R00707, EC 1.2.1.88). Catalysed by 1-pyrroline-5-carboxylate dehydrogenase: pruA, LAJ19_05300.
2-Oxoglutarate <=> L-Glutamate. L-Glutamate + NAD+ + H2O <=> 2-Oxoglutarate + Ammonia + NADH + H+ (R00243, EC 1.4.1.3). Catalysed by glutamate dehydrogenase (NAD(P)+): LAJ19_00630, LAJ19_00635, LAJ19_17005.
(4R)-4-Hydroxy-2-oxoglutarate <=> L-erythro-4-Hydroxyglutamate. L-erythro-4-Hydroxyglutamate + 2-Oxoglutarate <=> (4R)-4-Hydroxy-2-oxoglutarate + L-Glutamate (R05052, EC 2.6.1.1). Catalysed by aspartate aminotransferase: LAJ19_07900; aspartate aminotransferase: LAJ19_21105.
L-erythro-4-Hydroxyglutamate <=> L-1-Pyrroline-3-hydroxy-5-carboxylate. L-1-Pyrroline-3-hydroxy-5-carboxylate + NAD+ + 2 H2O <=> L-erythro-4-Hydroxyglutamate + NADH + H+ (R04444, EC 1.2.1.88). Catalysed by 1-pyrroline-5-carboxylate dehydrogenase: pruA, LAJ19_05300.
L-erythro-4-Hydroxyglutamate <=> L-1-Pyrroline-3-hydroxy-5-carboxylate. L-1-Pyrroline-3-hydroxy-5-carboxylate + NADP+ + 2 H2O <=> L-erythro-4-Hydroxyglutamate + NADPH + H+ (R04445, EC 1.2.1.88). Catalysed by 1-pyrroline-5-carboxylate dehydrogenase: pruA, LAJ19_05300.
L-erythro-4-Hydroxyglutamate <=> L-4-Hydroxyglutamate semialdehyde. L-erythro-4-Hydroxyglutamate + NADH + H+ <=> L-4-Hydroxyglutamate semialdehyde + NAD+ + H2O (R05051, EC 1.2.1.88). Catalysed by 1-pyrroline-5-carboxylate dehydrogenase: pruA, LAJ19_05300.
Glyoxylate <=> Glycolate. Glycolate + Acceptor <=> Glyoxylate + Reduced acceptor (R00476, EC 1.1.99.14). Catalysed by glycolate dehydrogenase FAD-linked subunit: LAJ19_07395; glycolate dehydrogenase iron-sulfur subunit: glcF.
L-Serine + Glyoxylate <=> Glycine + Hydroxypyruvate. L-Serine + Pyruvate <=> Hydroxypyruvate + L-Alanine (R00585, EC 2.6.1.51). Catalysed by alanine-glyoxylate transaminase / serine-glyoxylate transaminase / serine-pyruvate transaminase: LAJ19_06160.
Pyridoxine <=> Pyridoxine phosphate. ATP + Pyridoxine <=> ADP + Pyridoxine phosphate (R01909, EC 2.7.1.35). Catalysed by pyridoxine kinase: pdxY (LAJ19_01200).
Glycine <=> L-2-Amino-3-oxobutanoic acid. Acetyl-CoA + Glycine <=> CoA + L-2-Amino-3-oxobutanoic acid (R00371, EC 2.3.1.29). Catalysed by glycine C-acetyltransferase: LAJ19_12110.
Glycine <=> L-Threonine. L-Threonine <=> Glycine + Acetaldehyde (R00751, EC 4.1.2.48). Catalysed by threonine aldolase: LAJ19_09430.
L-Threonine <=> L-2-Amino-3-oxobutanoic acid. L-Threonine + NAD+ <=> L-2-Amino-3-oxobutanoic acid + NADH + H+ (R01465, EC 1.1.1.103). Catalysed by threonine 3-dehydrogenase: tdh (LAJ19_09880).
Acetate <=> Acetyl adenylate. ATP + Acetate <=> Diphosphate + Acetyl adenylate (R00316, EC 6.2.1.1). Catalysed by acetyl-CoA synthetase: acs, LAJ19_12260.
Acetyl adenylate <=> Acetyl-CoA. Acetyl adenylate + CoA <=> AMP + Acetyl-CoA (R00236, EC 6.2.1.1). Catalysed by acetyl-CoA synthetase: acs, LAJ19_12260.
Acetaldehyde <=> Acetate. Acetaldehyde + NAD+ + H2O <=> Acetate + NADH + H+ (R00710, EC 1.2.1.3). Catalysed by aldehyde dehydrogenase (NAD+): LAJ19_11300.
alpha-D-Ribose 1,2-cyclic phosphate 5-phosphate <=> D-Ribose 1,5-bisphosphate. alpha-D-Ribose 1,2-cyclic phosphate 5-phosphate + H2O <=> D-Ribose 1,5-bisphosphate (R10205, EC 3.1.4.55). Catalysed by phosphoribosyl 1,2-cyclic phosphate phosphodiesterase: LAJ19_07460.
Acetyl phosphate <=> Acetate. Acetyl phosphate + H2O <=> Acetate + Orthophosphate (R00317, EC 3.6.1.7). Catalysed by acylphosphatase: LAJ19_08055.
Pyruvate <=> Acetyl-CoA. Pyruvate + CoA + NAD+ <=> Acetyl-CoA + CO2 + NADH + H+ (R00209, EC 1.2.1.104). Catalysed by pyruvate dehydrogenase E1 component subunit alpha: pdhA (LAJ19_02635); pyruvate dehydrogenase E1 component subunit beta: LAJ19_02630; pyruvate dehydrogenase E1 component: aceE (LAJ19_01345); dihydrolipoyl dehydrogenase: lpdA; pyruvate dehydrogenase E2 component (dihydrolipoyllysine-residue acetyltransferase): aceF (LAJ19_01350).
Pyruvate <=> (S)-Lactate. (S)-Lactate + NAD+ <=> Pyruvate + NADH + H+ (R00703, EC 1.1.1.27). Catalysed by L-lactate dehydrogenase: LAJ19_11730.
Pyruvate <=> L-Cysteine. L-Cysteine + H2O <=> Hydrogen sulfide + Pyruvate + Ammonia (R00782, EC 4.4.1.13). Catalysed by cysteine-S-conjugate beta-lyase: LAJ19_04035.
L-Cystine <=> Thiocysteine. L-Cystine + H2O <=> Pyruvate + Ammonia + Thiocysteine (R02408, EC 4.4.1.13). Catalysed by cysteine-S-conjugate beta-lyase: LAJ19_04035.
L-Cysteate <=> 3-Sulfopyruvate. L-Cysteate + 2-Oxoglutarate <=> 3-Sulfopyruvate + L-Glutamate (R02433, EC 2.6.1.1). Catalysed by aspartate aminotransferase: LAJ19_07900; aspartate aminotransferase: LAJ19_21105.
D-Alanine <=> D-Alanyl-D-alanine. ATP + 2 D-Alanine <=> ADP + Orthophosphate + D-Alanyl-D-alanine (R01150, EC 6.3.2.4). Catalysed by D-alanine-D-alanine ligase: LAJ19_02320.
Pyruvate <=> Mercaptopyruvate. Mercaptopyruvate + Thioredoxin <=> Hydrogen sulfide + Pyruvate + Thioredoxin disulfide (R03105, EC 2.8.1.2). Catalysed by thiosulfate/3-mercaptopyruvate sulfurtransferase: LAJ19_02150, LAJ19_12185.
3-Sulfinylpyruvate <=> 3-Sulfino-L-alanine. 3-Sulfino-L-alanine + 2-Oxoglutarate <=> 3-Sulfinylpyruvate + L-Glutamate (R02619, EC 2.6.1.1). Catalysed by aspartate aminotransferase: LAJ19_07900; aspartate aminotransferase: LAJ19_21105.
L-Cysteine + [Enzyme]-cysteine <=> [Enzyme]-S-sulfanylcysteine. [Enzyme]-cysteine + L-Cysteine <=> [Enzyme]-S-sulfanylcysteine + L-Alanine (R07460, EC 2.8.1.7). Catalysed by cysteine desulfurase: LAJ19_04420.
Taurine <=> Sulfoacetaldehyde. Taurine + 2-Oxoglutarate <=> Sulfoacetaldehyde + L-Glutamate (R01684, EC 2.6.1.55). Catalysed by taurine---2-oxoglutarate transaminase: LAJ19_19455.
Mercaptopyruvate <=> L-Cysteine. L-Cysteine + 2-Oxoglutarate <=> Mercaptopyruvate + Glutamate (R00896, EC 2.6.1.1). Catalysed by aspartate aminotransferase: LAJ19_07900; aspartate aminotransferase: LAJ19_21105.
Phosphoenolpyruvate <=> Pyruvate. Nucleoside triphosphate + Pyruvate <=> NDP + Phosphoenolpyruvate (R02320, EC 2.7.1.40). Catalysed by pyruvate kinase: pyk.
Oxaloacetate <=> L-Aspartate. L-Aspartate + H2O + Oxygen <=> Oxaloacetate + Ammonia + Hydrogen peroxide (R00357, EC 1.4.3.16). Catalysed by L-aspartate oxidase: nadB.
2-Oxoglutarate <=> Succinyl-CoA. 2-Oxoglutarate + CoA + NAD+ <=> Succinyl-CoA + CO2 + NADH + H+ (R08549, EC 1.2.1.105). Catalysed by 2-oxoglutarate dehydrogenase E1 component: LAJ19_11415; dihydrolipoyl dehydrogenase: lpdA; 2-oxoglutarate dehydrogenase E2 component (dihydrolipoamide succinyltransferase): odhB.
D-Glutamate <=> D-Glutamine. D-Glutamine + H2O <=> D-Glutamate + Ammonia (R01579, EC 3.5.1.2). Catalysed by phosphoribosylformylglycinamidine synthase subunit PurQ / glutaminase: purQ.
(3S)-Citramalyl-CoA <=> Itaconyl-CoA. (3S)-Citramalyl-CoA <=> Itaconyl-CoA + H2O (R02491, EC 4.2.1.56). Catalysed by itaconyl-CoA hydratase: LAJ19_17235.
(3S)-Citramalyl-CoA <=> (S)-2-Methylmalate. Succinyl-CoA + (S)-2-Methylmalate <=> Succinate + (3S)-Citramalyl-CoA (R03154, EC 2.8.3.22). Catalysed by itaconate CoA-transferase: LAJ19_17230.
Succinate semialdehyde <=> 2,4-Dihydroxyhept-2-enedioate. Succinate semialdehyde + Pyruvate <=> 2,4-Dihydroxyhept-2-enedioate (R01647, EC 4.1.2.52). Catalysed by 4-hydroxy-2-oxoheptanedioate aldolase: LAJ19_14465, hpaI (LAJ19_18075).
2-Hydroxy-6-oxoocta-2,4,7-trienoate <=> 3-Vinylcatechol. 3-Vinylcatechol + Oxygen <=> 2-Hydroxy-6-oxoocta-2,4,7-trienoate (R05404, EC 1.13.11.2). Catalysed by catechol 2,3-dioxygenase: LAJ19_16535, LAJ19_16545, LAJ19_19610.
2-Methylpropanoyl-CoA <=> 2-Methylprop-2-enoyl-CoA. 2-Methylpropanoyl-CoA + Acceptor <=> 2-Methylprop-2-enoyl-CoA + Reduced acceptor (R02661, EC 1.3.8.7). Catalysed by acyl-CoA dehydrogenase: LAJ19_05895, LAJ19_17225, LAJ19_18620.
(S)-3-Hydroxyisobutyrate <=> (S)-Methylmalonate semialdehyde. (S)-3-Hydroxyisobutyrate + NAD+ <=> (S)-Methylmalonate semialdehyde + NADH + H+ (R05066, EC 1.1.1.31). Catalysed by 3-hydroxyisobutyrate dehydrogenase: LAJ19_06595.
(S)-Methylmalonate semialdehyde <=> Propanoyl-CoA. (S)-Methylmalonate semialdehyde + CoA + NAD+ <=> Propanoyl-CoA + CO2 + NADH + H+ (R00935, EC 1.2.1.27). Catalysed by malonate-semialdehyde dehydrogenase (acetylating) / methylmalonate-semialdehyde dehydrogenase: LAJ19_19460.
(S)-Methylmalonate semialdehyde <=> Methylmalonate. (S)-Methylmalonate semialdehyde + NAD+ + H2O <=> Methylmalonate + NADH + H+ (R03869, EC 1.2.1.3). Catalysed by aldehyde dehydrogenase (NAD+): LAJ19_11300.
(S)-Methylmalonate semialdehyde <=> L-3-Aminoisobutanoate. L-3-Aminoisobutanoate + 2-Oxoglutarate <=> (S)-Methylmalonate semialdehyde + L-Glutamate (R04188, EC 2.6.1.22). Catalysed by 4-aminobutyrate aminotransferase / (S)-3-amino-2-methylpropionate transaminase / 5-aminovalerate transaminase: gabT.
2-Methylpropanoyl-CoA <=> [Dihydrolipoyllysine-residue (2-methylpropanoyl)transferase] S-(2-methylpropanoyl)dihydrolipoyllysine. 2-Methylpropanoyl-CoA + Enzyme N6-(dihydrolipoyl)lysine <=> CoA + [Dihydrolipoyllysine-residue (2-methylpropanoyl)transferase] S-(2-methylpropanoyl)dihydrolipoyllysine (R02662, EC 2.3.1.168). Catalysed by 2-oxoisovalerate dehydrogenase E2 component (dihydrolipoyl transacylase): LAJ19_12935.
2-Phenylacetamide <=> Phenylacetic acid. 2-Phenylacetamide + H2O <=> Phenylacetic acid + Ammonia (R02540, EC 3.5.1.4). Catalysed by amidase: LAJ19_06305, LAJ19_07625, LAJ19_16100.
L-Phenylalanine <=> Phenethylamine. L-Phenylalanine <=> Phenethylamine + CO2 (R00699, EC 4.1.1.28). Catalysed by aromatic-L-amino-acid/L-tryptophan decarboxylase: LAJ19_18530.
4-Hydroxyphenylacetate <=> 3,4-Dihydroxyphenylacetate. 4-Hydroxyphenylacetate + Oxygen + NADH + H+ <=> 3,4-Dihydroxyphenylacetate + NAD+ + H2O (R02698, EC 1.14.14.9). Catalysed by 4-hydroxyphenylacetate 3-monooxygenase: hpaB (LAJ19_18050).
Mandelonitrile <=> Prunasin. Prunasin + H2O <=> Mandelonitrile + D-Glucose (R02558, EC 3.2.1.21). Catalysed by beta-glucosidase: LAJ19_11985, LAJ19_15555, LAJ19_19585; beta-glucosidase: LAJ19_00460, LAJ19_11975.
Prunasin <=> Amygdalin. Prunasin + D-Glucose <=> Amygdalin + H2O (R02985, EC 3.2.1.21). Catalysed by beta-glucosidase: LAJ19_11985, LAJ19_15555, LAJ19_19585; beta-glucosidase: LAJ19_00460, LAJ19_11975.
Quercetin <=> Isoquercitrin. Isoquercitrin + H2O <=> Quercetin + beta-D-Glucose (R13065, EC 3.2.1.21). Catalysed by beta-glucosidase: LAJ19_11985, LAJ19_15555, LAJ19_19585; beta-glucosidase: LAJ19_00460, LAJ19_11975.
Itaconate <=> Itaconyl-CoA. ATP + Itaconate + CoA <=> ADP + Orthophosphate + Itaconyl-CoA (R02404, EC 6.2.1.5). Catalysed by succinyl-CoA synthetase alpha subunit: sucD; succinyl-CoA synthetase beta subunit: sucC.
Itaconate <=> Itaconyl-CoA. Succinyl-CoA + Itaconate <=> Succinate + Itaconyl-CoA (R02407, EC 2.8.3.-). Catalysed by itaconate CoA-transferase: LAJ19_17230.
Glycerone phosphate <=> Methylglyoxal. Glycerone phosphate <=> Methylglyoxal + Orthophosphate (R01016, EC 4.2.3.3). Catalysed by methylglyoxal synthase: LAJ19_11170.
D-Ribulose 5-phosphate <=> D-Ribulose. ATP + D-Ribulose <=> ADP + D-Ribulose 5-phosphate (R01526, EC 2.7.1.16). Catalysed by L-ribulokinase: LAJ19_19130.
GTP <=> Guanosine 3'-diphosphate 5'-triphosphate. ATP + GTP <=> AMP + Guanosine 3'-diphosphate 5'-triphosphate (R00429, EC 2.7.6.5). Catalysed by GTP diphosphokinase / guanosine-3',5'-bis(diphosphate) 3'-diphosphatase: LAJ19_08095.
Guanosine 3'-diphosphate 5'-triphosphate <=> Guanosine 3',5'-bis(diphosphate). Guanosine 3'-diphosphate 5'-triphosphate + H2O <=> Guanosine 3',5'-bis(diphosphate) + Orthophosphate (R03409, EC 3.6.1.11, 3.6.1.40). Catalysed by exopolyphosphatase / guanosine-5'-triphosphate,3'-diphosphate pyrophosphatase: LAJ19_01205.
Guanosine 3',5'-bis(diphosphate) <=> GDP. Guanosine 3',5'-bis(diphosphate) + H2O <=> GDP + Diphosphate (R00336, EC 3.1.7.2). Catalysed by GTP diphosphokinase / guanosine-3',5'-bis(diphosphate) 3'-diphosphatase: LAJ19_08095.
GDP <=> GTP. GTP + Pyruvate <=> GDP + Phosphoenolpyruvate (R00430, EC 2.7.1.40). Catalysed by pyruvate kinase: pyk.
Guanine <=> GMP. GMP + Diphosphate <=> Guanine + 5-Phospho-alpha-D-ribose 1-diphosphate (R01229, EC 2.4.2.22, 2.4.2.8). Catalysed by hypoxanthine phosphoribosyltransferase: hpt (LAJ19_07470); xanthine phosphoribosyltransferase: xpt (LAJ19_10350).
Xanthine <=> Xanthosine 5'-phosphate. Xanthosine 5'-phosphate + Diphosphate <=> Xanthine + 5-Phospho-alpha-D-ribose 1-diphosphate (R02142, EC 2.4.2.22, 2.4.2.8). Catalysed by hypoxanthine phosphoribosyltransferase: hpt; xanthine phosphoribosyltransferase: xpt.
Xanthosine 5'-phosphate <=> Xanthosine. Xanthosine 5'-phosphate + H2O <=> Xanthosine + Orthophosphate (R02719, EC 3.1.3.5). Catalysed by 5'-nucleotidase: LAJ19_09035, LAJ19_09135; 5'/3'-nucleotidase: surE.
Xanthosine <=> Xanthine. Xanthosine + Orthophosphate <=> Xanthine + alpha-D-Ribose 1-phosphate (R02297, EC 2.4.2.1). Catalysed by purine-nucleoside phosphorylase: LAJ19_03400, deoD.
dGTP <=> dGMP. dGTP + H2O <=> dGMP + Diphosphate (R01855, EC 3.6.1.-). Catalysed by XTP/dITP diphosphohydrolase: rdgB (LAJ19_02140).
dGTP <=> Deoxyguanosine. dGTP + H2O <=> Deoxyguanosine + Triphosphate (R01856, EC 3.1.5.1). Catalysed by dGTPase: dgt (LAJ19_09270).
Deoxyguanosine <=> dGMP. dGMP + H2O <=> Deoxyguanosine + Orthophosphate (R01968, EC 3.1.3.5). Catalysed by 5'-nucleotidase: LAJ19_09035, LAJ19_09135; 5'/3'-nucleotidase: surE.
Deoxyguanosine <=> Guanine. Deoxyguanosine + Orthophosphate <=> Guanine + 2-Deoxy-D-ribose 1-phosphate (R01969, EC 2.4.2.1). Catalysed by purine-nucleoside phosphorylase: LAJ19_03400, deoD.
Dihydrofolate <=> Folate. Dihydrofolate + NAD+ <=> Folate + NADH + H+ (R02235, EC 1.5.1.3). Catalysed by dihydrofolate reductase: LAJ19_12995.
Folate <=> Tetrahydrofolate. Tetrahydrofolate + 2 NAD+ <=> Folate + 2 NADH + 2 H+ (R00937, EC 1.5.1.3). Catalysed by dihydrofolate reductase: LAJ19_12995.
Folinic acid <=> 5,10-Methenyltetrahydrofolate. ATP + Folinic acid + H+ <=> ADP + Orthophosphate + 5,10-Methenyltetrahydrofolate (R02301, EC 6.3.3.2). Catalysed by 5-formyltetrahydrofolate cyclo-ligase: LAJ19_10020, LAJ19_11575.
Tetrahydrofolate <=> 10-Formyltetrahydrofolate. L-Methionyl-tRNA + 10-Formyltetrahydrofolate <=> Tetrahydrofolate + N-Formylmethionyl-tRNA (R03940, EC 2.1.2.9). Catalysed by methionyl-tRNA formyltransferase: fmt (LAJ19_12915).
Tetrahydrofolate <=> 5,10-Methenyltetrahydrofolate. 5'-Phosphoribosylglycinamide + 5,10-Methenyltetrahydrofolate + H2O <=> 5'-Phosphoribosyl-N-formylglycinamide + Tetrahydrofolate (R04326, EC 2.1.2.2). Catalysed by phosphoribosylglycinamide formyltransferase 1: LAJ19_04665.
Folate <=> Tetrahydrofolate. Tetrahydrofolate + 2 NADP+ <=> Folate + 2 NADPH + 2 H+ (R00940, EC 1.5.1.3). Catalysed by dihydrofolate reductase: LAJ19_12995.
Dihydrofolate <=> Folate. Dihydrofolate + NADP+ <=> Folate + NADPH + H+ (R02236, EC 1.5.1.3). Catalysed by dihydrofolate reductase: LAJ19_12995.
L-Methionine <=> Methanethiol. O-Acetyl-L-homoserine + Methanethiol <=> L-Methionine + Acetate (R00651, EC 2.5.1.49). Catalysed by O-acetylhomoserine (thiol)-lyase: LAJ19_01140, LAJ19_07985.
Thiosulfate <=> Sulfite. Thiosulfate + Cyanide ion <=> Sulfite + Thiocyanate (R01931, EC 2.8.1.1). Catalysed by thiosulfate/3-mercaptopyruvate sulfurtransferase: LAJ19_02150, LAJ19_12185.
Adenosine <=> Adenine. Adenosine + Orthophosphate <=> Adenine + alpha-D-Ribose 1-phosphate (R01561, EC 2.4.2.1). Catalysed by purine-nucleoside phosphorylase: LAJ19_03400, deoD; purine-nucleoside/S-methyl-5'-thioadenosine phosphorylase / adenosine deaminase: pgeF.
3',5'-Cyclic AMP <=> AMP. 3',5'-Cyclic AMP + H2O <=> AMP (R00191, EC 3.1.4.53). Catalysed by 3',5'-cyclic-AMP phosphodiesterase: LAJ19_10015.
dATP <=> dADP. dATP + Pyruvate <=> dADP + Phosphoenolpyruvate (R01138, EC 2.7.1.40). Catalysed by pyruvate kinase: pyk.
dADP <=> dAMP. ATP + dAMP <=> ADP + dADP (R01547, EC 2.7.4.3). Catalysed by adenylate kinase: LAJ19_02500.
dAMP <=> Deoxyadenosine. dAMP + H2O <=> Deoxyadenosine + Orthophosphate (R02088, EC 3.1.3.5). Catalysed by 5'-nucleotidase: LAJ19_09035, LAJ19_09135; 5'/3'-nucleotidase: surE.
Deoxyadenosine <=> Adenine. Deoxyadenosine + Orthophosphate <=> Adenine + 2-Deoxy-D-ribose 1-phosphate (R02557, EC 2.4.2.1). Catalysed by purine-nucleoside phosphorylase: LAJ19_03400, deoD.
Methanesulfonic acid <=> Sulfite. Methanesulfonic acid + Reduced FMN + Oxygen <=> FMN + Sulfite + H2O + Formaldehyde (R10206, EC 1.14.14.34, 1.14.14.5). Catalysed by alkanesulfonate monooxygenase: LAJ19_08455, LAJ19_19285.
L-Methionine <=> Methanethiol. L-Methionine + H2O <=> Methanethiol + Ammonia + 2-Oxobutanoate (R00654, EC 4.4.1.11). Catalysed by methionine-gamma-lyase: LAJ19_17825.
Cob(I)yrinate a,c diamide <=> Adenosyl cobyrinate a,c diamide. Cob(I)yrinate a,c diamide + ATP <=> Adenosyl cobyrinate a,c diamide + Triphosphate (R05220, EC 2.5.1.17). Catalysed by cob(I)alamin adenosyltransferase: LAJ19_05650; cob(I)alamin adenosyltransferase: cobO.
Hypoxanthine <=> Adenine. Adenine + H2O <=> Hypoxanthine + Ammonia (R01244, EC 3.5.4.2). Catalysed by adenine deaminase: LAJ19_10550.
Hypoxanthine <=> Deoxyinosine. Deoxyinosine + Orthophosphate <=> Hypoxanthine + 2-Deoxy-D-ribose 1-phosphate (R02748, EC 2.4.2.1). Catalysed by purine-nucleoside phosphorylase: LAJ19_03400, deoD.
IMP <=> Hypoxanthine. IMP + Diphosphate <=> Hypoxanthine + 5-Phospho-alpha-D-ribose 1-diphosphate (R01132, EC 2.4.2.8). Catalysed by hypoxanthine phosphoribosyltransferase: hpt.
Dimethylallyl diphosphate <=> tRNA containing 6-isopentenyladenosine. Dimethylallyl diphosphate + tRNA adenine <=> Diphosphate + tRNA containing 6-isopentenyladenosine (R01122, EC 2.5.1.75). Catalysed by tRNA dimethylallyltransferase: miaA (LAJ19_05905).
3-Methyl-2-oxobutanoic acid <=> L-Valine. L-Valine + H2O + NAD+ <=> 3-Methyl-2-oxobutanoic acid + Ammonia + NADH + H+ (R01434, EC 1.4.1.9). Catalysed by leucine dehydrogenase: LAJ19_13175.
3-Methyl-2-oxobutanoic acid <=> [Dihydrolipoyllysine-residue (2-methylpropanoyl)transferase] S-(2-methylpropanoyl)dihydrolipoyllysine. 3-Methyl-2-oxobutanoic acid + Enzyme N6-(lipoyl)lysine <=> [Dihydrolipoyllysine-residue (2-methylpropanoyl)transferase] S-(2-methylpropanoyl)dihydrolipoyllysine + CO2 (R01701, EC 1.2.4.4). Catalysed by 2-oxoisovalerate dehydrogenase E1 component subunit alpha: LAJ19_12950; 2-oxoisovalerate dehydrogenase E1 component subunit beta: LAJ19_12945.
2-Oxobutanoate <=> 2-(alpha-Hydroxypropyl)thiamine diphosphate. 2-Oxobutanoate + Thiamin diphosphate <=> 2-(alpha-Hydroxypropyl)thiamine diphosphate + CO2 (R10996, EC 1.2.4.4). Catalysed by 2-oxoisovalerate dehydrogenase E1 component subunit alpha: LAJ19_12950; 2-oxoisovalerate dehydrogenase E1 component subunit beta: LAJ19_12945.
2-(alpha-Hydroxypropyl)thiamine diphosphate <=> Enzyme N6-(S-propyldihydrolipoyl)lysine. 2-(alpha-Hydroxypropyl)thiamine diphosphate + Enzyme N6-(lipoyl)lysine <=> Enzyme N6-(S-propyldihydrolipoyl)lysine + Thiamin diphosphate (R10997, EC 1.2.4.4). Catalysed by 2-oxoisovalerate dehydrogenase E1 component subunit alpha: LAJ19_12950; 2-oxoisovalerate dehydrogenase E1 component subunit beta: LAJ19_12945.
(S)-3-Methyl-2-oxopentanoic acid <=> L-Isoleucine. L-Isoleucine + NAD+ + H2O <=> (S)-3-Methyl-2-oxopentanoic acid + Ammonia + NADH + H+ (R02196, EC 1.4.1.9). Catalysed by leucine dehydrogenase: LAJ19_13175.
(S)-3-Methyl-2-oxopentanoic acid <=> [Dihydrolipoyllysine-residue (2-methylpropanoyl)transferase] S-(2-methylbutanoyl)dihydrolipoyllysine. (S)-3-Methyl-2-oxopentanoic acid + Enzyme N6-(lipoyl)lysine <=> [Dihydrolipoyllysine-residue (2-methylpropanoyl)transferase] S-(2-methylbutanoyl)dihydrolipoyllysine + CO2 (R04225, EC 1.2.4.4). Catalysed by 2-oxoisovalerate dehydrogenase E1 component subunit alpha: LAJ19_12950; 2-oxoisovalerate dehydrogenase E1 component subunit beta: LAJ19_12945.
(S)-2-Methylbutanoyl-CoA <=> [Dihydrolipoyllysine-residue (2-methylpropanoyl)transferase] S-(2-methylbutanoyl)dihydrolipoyllysine. (S)-2-Methylbutanoyl-CoA + Enzyme N6-(dihydrolipoyl)lysine <=> CoA + [Dihydrolipoyllysine-residue (2-methylpropanoyl)transferase] S-(2-methylbutanoyl)dihydrolipoyllysine (R03174, EC 2.3.1.168). Catalysed by 2-oxoisovalerate dehydrogenase E2 component (dihydrolipoyl transacylase): LAJ19_12935.
alpha-D-Glucose <=> D-Fructose (R00878, EC 5.3.1.5). Catalysed by xylose isomerase: xylA (LAJ19_11935).
D-Fructose <=> D-Fructose 6-phosphate. ATP + D-Fructose <=> ADP + D-Fructose 6-phosphate (R00760, EC 2.7.1.4). Catalysed by fructokinase: LAJ19_04290, LAJ19_13915.
D-Fructose 1-phosphate <=> Glycerone phosphate. D-Fructose 1-phosphate <=> Glycerone phosphate + D-Glyceraldehyde (R02568, EC 4.1.2.13). Catalysed by fructose-bisphosphate aldolase, class II: fba, LAJ19_13875.
D-Fructose 1-phosphate <=> D-Fructose 1,6-bisphosphate. ATP + D-Fructose 1-phosphate <=> ADP + D-Fructose 1,6-bisphosphate (R13203, EC 2.7.1.56). Catalysed by 1-phosphofructokinase: pfkB (LAJ19_19530).

The pathway described above: Metabolic pathways - Deinococcus taeanensis
KEGG pathway dtae01100
